Cell Wall/Membrane/Envelope Metabolism in an organism or community that the file does not name
Subsystem of SRR9222246.asm1 (Gibbons-Lab/2021_microbiome_course_data), a genome-scale metabolic model of an organism or community that the file does not name. It holds 6 reactions and 6 genes.
The model file names no subsystems; reactions are grouped by the subsystem or pathway that their identifiers have in BiGG, VMH, KEGG or MetaCyc, so a group may be only a fragment of its pathway.

1. Myo-inositol 1-phosphatase
   H2O + 1D-myo-Inositol 1-phosphate -> Myo-Inositol + Phosphate  (cytosol)
   Genes: k141_18_183

2. UDP-N-acetylglucosamine diphosphorylase
   N-Acetyl-D-glucosamine 1-phosphate + UTP + H+ -> Diphosphate + UDP-N-acetyl-D-glucosamine  (cytosol)
   Genes: k141_45_7

3. UDP-N-acetylglucosamine 1-carboxyvinyltransferase
   Phosphoenolpyruvate + UDP-N-acetyl-D-glucosamine -> Phosphate + UDP-N-acetyl-3-O-(1-carboxyvinyl)-D-glucosamine  (cytosol)
   Genes: k141_143_8 or k141_50_1

4. UDP-N-acetylglucosamine-N-acetylmuramyl-(pentapeptide)pyrophosphoryl-undecaprenol N-acetylglucosamine transferase
   Undecaprenyl-diphospho-N-acetylmuramoyl-L-alanyl-gamma-D-glutamyl-L-lysyl-D-alanyl-D-alanine + UDP-N-acetyl-D-glucosamine <-> Undecaprenyl-diphospho-N-acetylmuramoyl-(N-acetylglucosamine)-L-alanyl-gamma-D-glutamyl-L-lysyl-D-alanyl-D-alanine + UDP + H+  (cytosol)
   Genes: k141_171_70

5. Diacylglycerol kinase
   ATP + 1,2-diacyl-sn-glycerol 3-phosphate (MRSA) -> ADP + H+ + Phosphatidic acid  (cytosol)
   Genes: k141_46_45

6. Phosphatidate phosphatase
   H2O + Phosphatidic acid -> 1,2-diacyl-sn-glycerol 3-phosphate (MRSA) + Phosphate  (cytosol)

Genes: k141_46_45, k141_18_183, k141_143_8, k141_50_1, k141_45_7, k141_171_70